A KEGG organism pathway
Organism: Listeria monocytogenes 07PF0776 (serotype 4b) (Prokaryotes > Bacteria > Bacilli > Listeria)
The steps and any description are KEGG's general ones. This genome's genes are matched to them by orthology.

## Reactions
1D-myo-Inositol 3-phosphate => myo-Inositol. 1D-myo-Inositol 3-phosphate + H2O <=> myo-Inositol + Orthophosphate (R01187, EC 3.1.3.25). Catalysed by myo-inositol-1(or 4)-monophosphatase: MUO_05585.
1-Phosphatidyl-D-myo-inositol => Inositol 1-phosphate. 1-Phosphatidyl-D-myo-inositol + H2O <=> Inositol 1-phosphate + 1,2-Diacyl-sn-glycerol (R03332, EC 3.1.4.3, 4.6.1.13). Catalysed by phospholipase C: MUO_01170; 1-phosphatidylinositol phosphodiesterase: MUO_01150.
Inositol 1-phosphate => myo-Inositol. Inositol 1-phosphate + H2O <=> myo-Inositol + Orthophosphate (R01185, EC 3.1.3.25). Catalysed by myo-inositol-1(or 4)-monophosphatase: MUO_05585.
3D-3,5/4-Trihydroxycyclohexane-1,2-dione => 5-Deoxy-D-glucuronate. 3D-3,5/4-Trihydroxycyclohexane-1,2-dione + H2O <=> 5-Deoxy-D-glucuronate (R08603, EC 3.7.1.22). Catalysed by 3D-(3,5/4)-trihydroxycyclohexane-1,2-dione acylhydrolase (decyclizing): MUO_02085.
5-Deoxy-D-glucuronate <=> 2-Deoxy-5-keto-D-gluconic acid (R08503, EC 5.3.1.30). Catalysed by 5-deoxy-glucuronate isomerase: MUO_02075.
2-Deoxy-5-keto-D-gluconic acid => 2-Deoxy-5-keto-D-gluconic acid 6-phosphate. 2-Deoxy-5-keto-D-gluconic acid + ATP <=> 2-Deoxy-5-keto-D-gluconic acid 6-phosphate + ADP (R05661, EC 2.7.1.92). Catalysed by 5-dehydro-2-deoxygluconokinase: MUO_02080.
2-Deoxy-5-keto-D-gluconic acid 6-phosphate => Glycerone phosphate + 3-Oxopropanoate. 2-Deoxy-5-keto-D-gluconic acid 6-phosphate <=> 3-Oxopropanoate + Glycerone phosphate (R05378, EC 4.1.2.29). Catalysed by 6-phospho-5-dehydro-2-deoxy-D-gluconate aldolase: MUO_12760.
3-Oxopropanoate => Acetyl-CoA. 3-Oxopropanoate + CoA + NAD+ <=> Acetyl-CoA + CO2 + NADH + H+ (R00705, EC 1.2.1.18, 1.2.1.27). Catalysed by malonate-semialdehyde dehydrogenase (acetylating) / methylmalonate-semialdehyde dehydrogenase: MUO_02070.
3-Oxopropanoate => Acetyl-CoA. 3-Oxopropanoate + CoA + NADP+ <=> Acetyl-CoA + CO2 + NADPH + H+ (R00706, EC 1.2.1.18). Catalysed by malonate-semialdehyde dehydrogenase (acetylating) / methylmalonate-semialdehyde dehydrogenase: MUO_02070.
Glycerone phosphate => D-Glyceraldehyde 3-phosphate. D-Glyceraldehyde 3-phosphate <=> Glycerone phosphate (R01015, EC 5.3.1.1). Catalysed by triosephosphate isomerase (TIM): MUO_01915, tpiA (MUO_12265).
myo-Inositol 4-phosphate => myo-Inositol. myo-Inositol 4-phosphate + H2O <=> myo-Inositol + Orthophosphate (R01186, EC 3.1.3.25). Catalysed by myo-inositol-1(or 4)-monophosphatase: MUO_05585.

This pathway is Inositol phosphate metabolism - Listeria monocytogenes 07PF0776 (serotype 4b).
KEGG pathway lmp00562
Class: Metabolism > Carbohydrate metabolism
